Pathway: Metabolic pathways - Mycobacterium tuberculosis RGTB327 (part 5 of 7)
KEGG pathway mtg01100
Organism: Mycobacterium tuberculosis RGTB327 (Prokaryotes > Bacteria > Actinomycetota > Mycobacterium)
Projected from a reference pathway through KEGG orthologs, so not all of it need apply to this organism.

Further reactions:
- 3-Ketoglutaryl-[acp] methyl ester <=> 3-Hydroxyglutaryl-[acp] methyl ester. 3-Ketoglutaryl-[acp] methyl ester + NADPH + H+ <=> 3-Hydroxyglutaryl-[acp] methyl ester + NADP+ (R10116, EC 1.1.1.100). Catalysed by 3-oxoacyl-[acyl-carrier protein] reductase: fabG.
- 3-Ketopimeloyl-[acp] methyl ester <=> 3-Hydroxypimeloyl-[acp] methyl ester. 3-Ketopimeloyl-[acp] methyl ester + NADPH + H+ <=> 3-Hydroxypimeloyl-[acp] methyl ester + NADP+ (R10120, EC 1.1.1.100). Catalysed by 3-oxoacyl-[acyl-carrier protein] reductase: fabG.
- Guanosine <=> alpha-D-Ribose 1-phosphate. Guanosine + Orthophosphate <=> Guanine + alpha-D-Ribose 1-phosphate (R02147, EC 2.4.2.1). Catalysed by purine-nucleoside phosphorylase: MRGA327_20365; purine-nucleoside/S-methyl-5'-thioadenosine phosphorylase / adenosine deaminase: MRGA327_13260.
- D-Ribulose 1-phosphate <=> Glycerone phosphate. D-Ribulose 1-phosphate <=> Glycerone phosphate + Glycolaldehyde (R12696, EC 4.1.2.17). Catalysed by L-fuculose-phosphate aldolase: MRGA327_04530.
- Chorismate <=> 4-Hydroxybenzoate. 4-Hydroxybenzoate + Pyruvate <=> Chorismate (R01302, EC 4.1.3.40). Catalysed by chorismate lyase: MRGA327_18130.
- 2-Methoxy-6-all-trans-polyprenyl-1,4-benzoquinol <=> 5-Methoxy-2-methyl-3-(all-trans-polyprenyl)benzene-1,4-diol. S-Adenosyl-L-methionine + 2-Methoxy-6-all-trans-polyprenyl-1,4-benzoquinol <=> S-Adenosyl-L-homocysteine + 5-Methoxy-2-methyl-3-(all-trans-polyprenyl)benzene-1,4-diol (R09737, EC 2.1.1.201). Catalysed by demethylmenaquinone methyltransferase / 2-methoxy-6-polyprenyl-1,4-benzoquinol methylase: ubiE.
- UDP-glucose <=> UDP-glucuronate. UDP-glucose + H2O + 2 NAD+ <=> UDP-glucuronate + 2 NADH + 2 H+ (R00286, EC 1.1.1.22). Catalysed by UDPglucose 6-dehydrogenase: MRGA327_02055.
- D-Xylulose <=> D-Xylulose 5-phosphate. ATP + D-Xylulose <=> ADP + D-Xylulose 5-phosphate (R01639, EC 2.7.1.17). Catalysed by xylulokinase: MRGA327_04540.
- trans-Cinnamate <=> cis-3-(3-Carboxyethenyl)-3,5-cyclohexadiene-1,2-diol. trans-Cinnamate + Oxygen + NADH + H+ <=> cis-3-(3-Carboxyethenyl)-3,5-cyclohexadiene-1,2-diol + NAD+ (R06783, EC 1.14.12.19). Catalysed by 3-phenylpropionate/trans-cinnamate dioxygenase ferredoxin reductase component: MRGA327_11545.
- 5-Carboxy-2-pentenoyl-CoA <=> (3S)-3-Hydroxyadipyl-CoA. 5-Carboxy-2-pentenoyl-CoA + H2O <=> (3S)-3-Hydroxyadipyl-CoA (R06942, EC 4.2.1.17). Catalysed by enoyl-CoA hydratase: MRGA327_06690, MRGA327_09220, MRGA327_15330, MRGA327_18670; 3-hydroxyacyl-CoA dehydrogenase / enoyl-CoA hydratase / 3-hydroxybutyryl-CoA epimerase: MRGA327_05395.
- (3S)-3-Hydroxyadipyl-CoA <=> 3-Oxoadipyl-CoA. (3S)-3-Hydroxyadipyl-CoA + NAD+ <=> 3-Oxoadipyl-CoA + NADH + H+ (R06941, EC 1.1.1.157, 1.1.1.35). Catalysed by 3-hydroxybutyryl-CoA dehydrogenase: MRGA327_02955, MRGA327_10635; 3-hydroxyacyl-CoA dehydrogenase / enoyl-CoA hydratase / 3-hydroxybutyryl-CoA epimerase: MRGA327_05395.
- 3-Oxoadipyl-CoA <=> Succinyl-CoA. Succinyl-CoA + Acetyl-CoA <=> CoA + 3-Oxoadipyl-CoA (R00829, EC 2.3.1.16). Catalysed by acetyl-CoA acyltransferase: MRGA327_21905, MRGA327_21960, MRGA327_17095.
- Pyruvate <=> L-Alanine. L-Alanine + 2-Oxoglutarate <=> Pyruvate + L-Glutamate (R00258, EC 2.6.1.2). Catalysed by alanine-synthesizing transaminase: MRGA327_02130.
- Anthraniloyl-CoA <=> 2-Methylquinolin-4-ol. Anthraniloyl-CoA + 2 Malonyl-CoA <=> 2-Methylquinolin-4-ol + 3 CO2 + 3 CoA (R12049, EC 2.3.1.-). Catalysed by acyl carrier protein: MRGA327_08420, acpP (MRGA327_13855).
- Indoleglycerol phosphate <=> Indole. Indoleglycerol phosphate <=> Indole + D-Glyceraldehyde 3-phosphate (R02340, EC 4.2.1.20). Catalysed by tryptophan synthase alpha chain: trpA; tryptophan synthase beta chain: MRGA327_10005.
- D-4'-Phosphopantothenate <=> (R)-4'-Phosphopantothenoyl-L-cysteine. CTP + D-4'-Phosphopantothenate + L-Cysteine <=> CMP + Diphosphate + (R)-4'-Phosphopantothenoyl-L-cysteine (R04231, EC 6.3.2.5). Catalysed by phosphopantothenoylcysteine decarboxylase / phosphopantothenate---cysteine ligase: MRGA327_08715.
- (R)-4'-Phosphopantothenoyl-L-cysteine <=> Pantetheine 4'-phosphate. (R)-4'-Phosphopantothenoyl-L-cysteine <=> Pantetheine 4'-phosphate + CO2 (R03269, EC 4.1.1.36). Catalysed by phosphopantothenoylcysteine decarboxylase / phosphopantothenate---cysteine ligase: MRGA327_08715.
- Pantetheine 4'-phosphate <=> Dephospho-CoA. ATP + Pantetheine 4'-phosphate <=> Diphosphate + Dephospho-CoA (R03035, EC 2.7.7.3). Catalysed by pantetheine-phosphate adenylyltransferase: coaD (MRGA327_18230).
- Acetate <=> Acetyl-CoA. ATP + Acetate + CoA <=> AMP + Diphosphate + Acetyl-CoA (R00235, EC 6.2.1.1). Catalysed by acetyl-CoA synthetase: MRGA327_22575.
- 2-Oxo-3-hydroxy-4-phosphobutanoate <=> O-Phospho-4-hydroxy-L-threonine. O-Phospho-4-hydroxy-L-threonine + 2-Oxoglutarate <=> 2-Oxo-3-hydroxy-4-phosphobutanoate + L-Glutamate (R05085, EC 2.6.1.52). Catalysed by phosphoserine aminotransferase: MRGA327_05540.
- L-4-Hydroxyphenylglycine + L-Arginine + L-Serine <=> Nocardicin G. 5 ATP + 3 L-4-Hydroxyphenylglycine + L-Arginine + L-Serine + H2O <=> 5 AMP + 5 Diphosphate + Nocardicin G + L-4-Hydroxyphenylglycyl-L-arginine (R10880). Catalysed by MbtH protein: MRGA327_14615.
- Adenosine <=> Inosine. Adenosine + H2O <=> Inosine + Ammonia (R01560, EC 3.5.4.4). Catalysed by adenosine deaminase: MRGA327_20415; purine-nucleoside/S-methyl-5'-thioadenosine phosphorylase / adenosine deaminase: MRGA327_13260.
- Inosine <=> Hypoxanthine. Inosine + Orthophosphate <=> Hypoxanthine + alpha-D-Ribose 1-phosphate (R01863, EC 2.4.2.1). Catalysed by purine-nucleoside phosphorylase: MRGA327_20365; purine-nucleoside/S-methyl-5'-thioadenosine phosphorylase / adenosine deaminase: MRGA327_13260.
- Thiamin monophosphate <=> Thiamine. Thiamin monophosphate + H2O <=> Thiamine + Orthophosphate (R02135, EC 3.1.3.100). Catalysed by ribosome biogenesis GTPase / thiamine phosphate phosphatase: MRGA327_19870.
- 2-trans,6-trans-Farnesal <=> Farnesoic acid. 2-trans,6-trans-Farnesal + NAD+ + H2O <=> Farnesoic acid + NADH + H+ (R08146, EC 1.2.1.3). Catalysed by aldehyde dehydrogenase (NAD+): MRGA327_00935, MRGA327_01410, MRGA327_04780.
- N-Carbamoyl-L-aspartate <=> (S)-Dihydroorotate. (S)-Dihydroorotate + H2O <=> N-Carbamoyl-L-aspartate (R01993, EC 3.5.2.3). Catalysed by dihydroorotase: pyrC (MRGA327_08655).
- Orotate + 5-Phospho-alpha-D-ribose 1-diphosphate <=> Orotidine 5'-phosphate. Orotidine 5'-phosphate + Diphosphate <=> Orotate + 5-Phospho-alpha-D-ribose 1-diphosphate (R01870, EC 2.4.2.10). Catalysed by orotate phosphoribosyltransferase: pyrE (MRGA327_02405).
- Orotidine 5'-phosphate <=> UMP. Orotidine 5'-phosphate <=> UMP + CO2 (R00965, EC 4.1.1.23). Catalysed by orotidine-5'-phosphate decarboxylase: pyrF (MRGA327_08675).
- 5-Amino-6-(1-D-ribitylamino)uracil <=> 5-Amino-5-(4-hydroxybenzyl)-6-(D-ribitylimino)-5,6-dihydrouracil. 5-Amino-6-(1-D-ribitylamino)uracil + L-Tyrosine + S-Adenosyl-L-methionine <=> 5-Amino-5-(4-hydroxybenzyl)-6-(D-ribitylimino)-5,6-dihydrouracil + Iminoglycine + L-Methionine + 5'-Deoxyadenosine (R12161, EC 2.5.1.147). Catalysed by FO synthase: fbiC (MRGA327_07395).
- 5-Amino-5-(4-hydroxybenzyl)-6-(D-ribitylimino)-5,6-dihydrouracil <=> 7,8-Didemethyl-8-hydroxy-5-deazariboflavin. 5-Amino-5-(4-hydroxybenzyl)-6-(D-ribitylimino)-5,6-dihydrouracil + S-Adenosyl-L-methionine <=> 7,8-Didemethyl-8-hydroxy-5-deazariboflavin + Ammonia + L-Methionine + 5'-Deoxyadenosine (R12162, EC 4.3.1.32). Catalysed by FO synthase: fbiC.
- (2S)-2-Phospholactate <=> (2S)-Lactyl-2-diphospho-5'-guanosine. (2S)-2-Phospholactate + GTP <=> (2S)-Lactyl-2-diphospho-5'-guanosine + Diphosphate (R09397, EC 2.7.7.68). Catalysed by 2-phospho-L-lactate/phosphoenolpyruvate guanylyltransferase: MRGA327_18345.
- L-Threonine <=> 2-Oxobutanoate. L-Threonine <=> 2-Oxobutanoate + Ammonia (R00996, EC 4.3.1.19). Catalysed by threonine dehydratase: MRGA327_09780.
- (2R)-3-Sulfolactate <=> 3-Sulfopyruvate. (2R)-3-Sulfolactate + NAD+ <=> 3-Sulfopyruvate + NADH + H+ (R07136, EC 1.1.1.37). Catalysed by malate dehydrogenase: MRGA327_07780.
- Sedoheptulose 7-phosphate <=> D-glycero-beta-D-manno-Heptose 7-phosphate (R05645, EC 5.3.1.28). Catalysed by D-sedoheptulose 7-phosphate isomerase: MRGA327_00745.
- D-glycero-beta-D-manno-Heptose 1,7-bisphosphate <=> D-glycero-beta-D-manno-Heptose 1-phosphate. D-glycero-beta-D-manno-Heptose 1,7-bisphosphate + H2O <=> D-glycero-beta-D-manno-Heptose 1-phosphate + Orthophosphate (R05647, EC 3.1.3.82). Catalysed by D-glycero-D-manno-heptose 1,7-bisphosphate phosphatase: MRGA327_00750.
- 3-Oxopropanoate <=> Acetyl-CoA. 3-Oxopropanoate + CoA + NAD+ <=> Acetyl-CoA + CO2 + NADH + H+ (R00705, EC 1.2.1.18, 1.2.1.27). Catalysed by malonate-semialdehyde dehydrogenase (acetylating) / methylmalonate-semialdehyde dehydrogenase: MRGA327_04685.
- 3-Oxopropanoate <=> Acetyl-CoA. 3-Oxopropanoate + CoA + NADP+ <=> Acetyl-CoA + CO2 + NADPH + H+ (R00706, EC 1.2.1.18). Catalysed by malonate-semialdehyde dehydrogenase (acetylating) / methylmalonate-semialdehyde dehydrogenase: MRGA327_04685.
- O-Phospho-L-homoserine <=> L-Threonine. O-Phospho-L-homoserine + H2O <=> L-Threonine + Orthophosphate (R01466, EC 4.2.3.1). Catalysed by threonine synthase: MRGA327_08115.
- Pantothenate <=> D-4'-Phosphopantothenate. ATP + Pantothenate <=> ADP + D-4'-Phosphopantothenate (R03018, EC 2.7.1.33). Catalysed by type I pantothenate kinase: MRGA327_06840; type III pantothenate kinase: MRGA327_22205.
- N-Acylsphingosine <=> Sphingosine. N-Acylsphingosine + H2O <=> Fatty acid + Sphingosine (R01494, EC 3.5.1.23). Catalysed by neutral ceramidase: MRGA327_04180.
- L-Serine <=> Pyruvate. L-Serine <=> Pyruvate + Ammonia (R00220, EC 4.3.1.17, 4.3.1.19). Catalysed by L-serine dehydratase: MRGA327_00450; threonine dehydratase: MRGA327_09780.
- 3-Aminopropanal <=> beta-Alanine. 3-Aminopropanal + NAD+ + H2O <=> beta-Alanine + NADH + H+ (R00904, EC 1.2.1.3). Catalysed by aldehyde dehydrogenase (NAD+): MRGA327_00935, MRGA327_01410, MRGA327_04780.
- 8-Amino-7-(carboxyamino)nonanoate <=> Dethiobiotin. 8-Amino-7-(carboxyamino)nonanoate + ATP <=> Dethiobiotin + ADP + Orthophosphate (R12934, EC 6.3.3.3). Catalysed by dethiobiotin synthetase: bioD.
- 1D-myo-Inositol 3-phosphate <=> myo-Inositol. 1D-myo-Inositol 3-phosphate + H2O <=> myo-Inositol + Orthophosphate (R01187, EC 3.1.3.25). Catalysed by myo-inositol-1(or 4)-monophosphatase: MRGA327_09970, MRGA327_16570.
- UDP-alpha-D-galactose <=> UDP-glucose. UDP-glucose <=> UDP-alpha-D-galactose (R00291, EC 5.1.3.2). Catalysed by UDP-glucose 4-epimerase: MRGA327_03170.
- sn-Glycerol 3-phosphate <=> 1-Acyl-sn-glycerol 3-phosphate. sn-Glycerol 3-phosphate + Acyl-CoA <=> 1-Acyl-sn-glycerol 3-phosphate + CoA (R00851, EC 2.3.1.15). Catalysed by glycerol-3-phosphate O-acyltransferase: MRGA327_09725, MRGA327_15295.
- 1-Acyl-sn-glycerol 3-phosphate <=> Phosphatidate. Phosphatidate + CoA <=> 1-Acyl-sn-glycerol 3-phosphate + Acyl-CoA (R02241, EC 2.3.1.51). Catalysed by 1-acyl-sn-glycerol-3-phosphate acyltransferase: MRGA327_13475.
- 1,2-Diacyl-sn-glycerol <=> Triacylglycerol. Triacylglycerol + CoA <=> 1,2-Diacyl-sn-glycerol + Acyl-CoA (R02251, EC 2.3.1.20). Catalysed by wax synthase / diacylglycerol O-acyltransferase: MRGA327_01400, MRGA327_05620, MRGA327_08915, MRGA327_18980, MRGA327_18985, MRGA327_19250, MRGA327_19905, MRGA327_20810, MRGA327_21450, MRGA327_23005; diacylglycerol O-acyltransferase / trehalose O-mycolyltransferase / mycolyltransferase Ag85: MRGA327_00840, MRGA327_23425.
- 2,5-Dioxopentanoate <=> 2-Oxoglutarate. 2,5-Dioxopentanoate + NADP+ + H2O <=> 2-Oxoglutarate + NADPH + H+ (R00264, EC 1.2.1.3). Catalysed by aldehyde dehydrogenase (NAD+): MRGA327_00935, MRGA327_01410, MRGA327_04780.
- L-Arogenate <=> L-Phenylalanine. L-Arogenate <=> L-Phenylalanine + H2O + CO2 (R00691, EC 4.2.1.51). Catalysed by prephenate dehydratase: MRGA327_23635.
- L-Glutamate 5-semialdehyde <=> L-Glutamate. L-Glutamate 5-semialdehyde + NADP+ + H2O <=> L-Glutamate + NADPH + H+ (R13148, EC 1.2.1.88). Catalysed by 1-pyrroline-5-carboxylate dehydrogenase: MRGA327_07480.
- Ubiquinone + NADH + H+ => Ubiquinol + NAD+. Ubiquinone + NADH + H+ + 4 H+ <=> Ubiquinol + NAD+ + 4 H+ (R11945, EC 7.1.1.2). Catalysed by NADH-quinone oxidoreductase subunit A: MRGA327_19335; NADH-quinone oxidoreductase subunit B: MRGA327_19340; NADH-quinone oxidoreductase subunit C: MRGA327_19345; NADH-quinone oxidoreductase subunit D: MRGA327_19350; NADH-quinone oxidoreductase subunit E: MRGA327_19355; NADH-quinone oxidoreductase subunit H: MRGA327_19380; NADH-quinone oxidoreductase subunit I: MRGA327_19385; NADH-quinone oxidoreductase subunit J: MRGA327_19390; NADH-quinone oxidoreductase subunit K: MRGA327_19395; NADH-quinone oxidoreductase subunit L: MRGA327_19400; NADH-quinone oxidoreductase subunit M: MRGA327_19405; NADH-quinone oxidoreductase subunit N: MRGA327_19410.
- D-Ribose 5-phosphate <=> 5-Phospho-alpha-D-ribose 1-diphosphate. ATP + D-Ribose 5-phosphate <=> AMP + 5-Phospho-alpha-D-ribose 1-diphosphate (R01049, EC 2.7.6.1). Catalysed by ribose-phosphate pyrophosphokinase: MRGA327_06385.
- D-Ribose 5-phosphate + D-Glyceraldehyde 3-phosphate + L-Glutamine <=> Pyridoxal phosphate. D-Ribose 5-phosphate + D-Glyceraldehyde 3-phosphate + L-Glutamine <=> Pyridoxal phosphate + L-Glutamate + 3 H2O + Orthophosphate (R10089, EC 4.3.3.6). Catalysed by pyridoxal 5'-phosphate synthase pdxS subunit: MRGA327_16045; pyridoxal 5'-phosphate synthase pdxT subunit: MRGA327_16035.
- 2-Oxoadipate <=> Glutaryl-CoA. 2-Oxoadipate + CoA + NAD+ <=> Glutaryl-CoA + CO2 + NADH + H+ (R01933, EC 1.2.1.-). Catalysed by dihydrolipoyl dehydrogenase: MRGA327_02925.
- 3-Oxostearoyl-[acp] <=> (3R)-3-Hydroxyoctadecanoyl-[acyl-carrier protein]. 3-Oxostearoyl-[acp] + NADPH + H+ <=> (3R)-3-Hydroxyoctadecanoyl-[acyl-carrier protein] + NADP+ (R07763, EC 1.1.1.100). Catalysed by 3-oxoacyl-[acyl-carrier protein] reductase: fabG.
- Retinol <=> Retinal. Retinol + NAD+ <=> Retinal + NADH + H+ (R02124, EC 1.1.1.1). Catalysed by S-(hydroxymethyl)glutathione dehydrogenase / alcohol dehydrogenase: MRGA327_04740; alcohol dehydrogenase, propanol-preferring: MRGA327_11505.
- CoA <=> Acyl-carrier protein. CoA + Apo-[acyl-carrier protein] <=> Adenosine 3',5'-bisphosphate + Acyl-carrier protein (R01625, EC 2.7.8.7). Catalysed by holo-[acyl-carrier protein] synthase: acpS (MRGA327_15550); enterobactin synthetase component D / holo-[acyl-carrier protein] synthase: MRGA327_17115.
- Pantetheine 4'-phosphate <=> Dephospho-CoA. Dephospho-CoA + H2O <=> Pantetheine 4'-phosphate + AMP (R03036, EC 3.6.1.9). Catalysed by nucleoside triphosphate diphosphatase: MRGA327_06405.
- Hexadecanoyl-[acp] <=> Hexadecenoyl-[acyl-carrier protein]. Hexadecanoyl-[acp] + 2 Reduced ferredoxin + Oxygen + 2 H+ <=> Hexadecenoyl-[acyl-carrier protein] + 2 Oxidized ferredoxin + 2 H2O (R08161, EC 1.14.19.2). Catalysed by acyl-[acyl-carrier protein] desaturase: MRGA327_05170; acyl-[acyl-carrier protein] desaturase: MRGA327_06850.
- Acetoacetyl-CoA <=> Acetoacetate. Succinyl-CoA + Acetoacetate <=> Succinate + Acetoacetyl-CoA (R00410, EC 2.8.3.5). Catalysed by 3-oxoacid CoA-transferase subunit A: MRGA327_15440; 3-oxoacid CoA-transferase subunit B: MRGA327_15435.
- Acetoacetyl-CoA <=> (S)-3-Hydroxybutanoyl-CoA. (S)-3-Hydroxybutanoyl-CoA + NADP+ <=> Acetoacetyl-CoA + NADPH + H+ (R01976, EC 1.1.1.157). Catalysed by 3-hydroxybutyryl-CoA dehydrogenase: MRGA327_02955, MRGA327_10635.
- (S)-3-Hydroxybutanoyl-CoA <=> (R)-3-Hydroxybutanoyl-CoA (R03276, EC 5.1.2.3). Catalysed by 3-hydroxyacyl-CoA dehydrogenase / enoyl-CoA hydratase / 3-hydroxybutyryl-CoA epimerase: MRGA327_05395.
- 3-Oxopropanoate <=> beta-Alanine. beta-Alanine + 2-Oxoglutarate <=> 3-Oxopropanoate + L-Glutamate (R00908, EC 2.6.1.19). Catalysed by 4-aminobutyrate aminotransferase / (S)-3-amino-2-methylpropionate transaminase / 5-aminovalerate transaminase: MRGA327_15945.
- Propanoyl-CoA <=> Propanoyl phosphate. Propanoyl-CoA + Orthophosphate <=> Propanoyl phosphate + CoA (R00921, EC 2.3.1.8). Catalysed by phosphate acetyltransferase: MRGA327_02585.
- Propanoyl-CoA <=> 2-Methylacetoacetyl-CoA. Propanoyl-CoA + Acetyl-CoA <=> CoA + 2-Methylacetoacetyl-CoA (R00927, EC 2.3.1.16). Catalysed by acetyl-CoA acyltransferase: MRGA327_21905, MRGA327_21960, MRGA327_17095.
- Propanoyl-CoA <=> Enzyme N6-(S-propyldihydrolipoyl)lysine. Propanoyl-CoA + Enzyme N6-(dihydrolipoyl)lysine <=> CoA + Enzyme N6-(S-propyldihydrolipoyl)lysine (R10998, EC 2.3.1.168). Catalysed by 2-oxoisovalerate dehydrogenase E2 component (dihydrolipoyl transacylase): MRGA327_15390.
- 2,5-Dichloro-4-oxohex-2-enedioate <=> 2,5-Dichloro-carboxymethylenebut-2-en-4-olide. 2,5-Dichloro-carboxymethylenebut-2-en-4-olide + H2O <=> 2,5-Dichloro-4-oxohex-2-enedioate (R06835, EC 3.1.1.45). Catalysed by carboxymethylenebutenolidase: MRGA327_12645.
- L-Glutamate <=> L-Glutamine. L-Glutamine + H2O <=> L-Glutamate + Ammonia (R00256, EC 3.5.1.2, 6.3.5.5). Catalysed by carbamoyl-phosphate synthase large subunit: carB; carbamoyl-phosphate synthase small subunit: MRGA327_08665; phosphoribosylformylglycinamidine synthase subunit PurQ / glutaminase: MRGA327_04920.
- 2-Oxoglutarate <=> L-Glutamate. 2 L-Glutamate + NADP+ <=> L-Glutamine + 2-Oxoglutarate + NADPH + H+ (R00114, EC 1.4.1.13). Catalysed by glutamate synthase (NADPH) small chain: gltD.
- L-Glutamate <=> (S)-1-Pyrroline-5-carboxylate. (S)-1-Pyrroline-5-carboxylate + NAD+ + 2 H2O <=> L-Glutamate + NADH + H+ (R00707, EC 1.2.1.88). Catalysed by 1-pyrroline-5-carboxylate dehydrogenase: MRGA327_07480.
- Glycine + 2-Oxoglutarate <=> Glyoxylate + L-Glutamate. Glycine + H2O + Oxygen <=> Glyoxylate + Ammonia + Hydrogen peroxide (R00366, EC 1.4.3.3). Catalysed by D-amino-acid oxidase: MRGA327_11755.
- L-erythro-4-Hydroxyglutamate <=> L-1-Pyrroline-3-hydroxy-5-carboxylate. L-1-Pyrroline-3-hydroxy-5-carboxylate + NAD+ + 2 H2O <=> L-erythro-4-Hydroxyglutamate + NADH + H+ (R04444, EC 1.2.1.88). Catalysed by 1-pyrroline-5-carboxylate dehydrogenase: MRGA327_07480.
- L-erythro-4-Hydroxyglutamate <=> L-1-Pyrroline-3-hydroxy-5-carboxylate. L-1-Pyrroline-3-hydroxy-5-carboxylate + NADP+ + 2 H2O <=> L-erythro-4-Hydroxyglutamate + NADPH + H+ (R04445, EC 1.2.1.88). Catalysed by 1-pyrroline-5-carboxylate dehydrogenase: MRGA327_07480.
- L-erythro-4-Hydroxyglutamate <=> L-4-Hydroxyglutamate semialdehyde. L-erythro-4-Hydroxyglutamate + NADH + H+ <=> L-4-Hydroxyglutamate semialdehyde + NAD+ + H2O (R05051, EC 1.2.1.88). Catalysed by 1-pyrroline-5-carboxylate dehydrogenase: MRGA327_07480.
- Glyoxylate <=> Glycolate. Glycolate + Acceptor <=> Glyoxylate + Reduced acceptor (R00476, EC 1.1.99.14). Catalysed by glycolate dehydrogenase FAD-linked subunit: MRGA327_07885.
- Pyruvate <=> (S)-Lactate. (S)-Lactate + 2 Ferricytochrome c <=> Pyruvate + 2 Ferrocytochrome c + 2 H+ (R00196, EC 1.1.2.3). Catalysed by L-lactate dehydrogenase (cytochrome): MRGA327_11560.
- Acetate <=> Acetyl adenylate. ATP + Acetate <=> Diphosphate + Acetyl adenylate (R00316, EC 6.2.1.1). Catalysed by acetyl-CoA synthetase: MRGA327_22575.
- Acetyl adenylate <=> Acetyl-CoA. Acetyl adenylate + CoA <=> AMP + Acetyl-CoA (R00236, EC 6.2.1.1). Catalysed by acetyl-CoA synthetase: MRGA327_22575.
- Acetaldehyde <=> Acetate. Acetaldehyde + NAD+ + H2O <=> Acetate + NADH + H+ (R00710, EC 1.2.1.3). Catalysed by aldehyde dehydrogenase (NAD+): MRGA327_00935, MRGA327_01410, MRGA327_04780.
- Acetaldehyde <=> Acetate. Acetaldehyde + NADP+ + H2O <=> Acetate + NADPH + H+ (R00711, EC 1.2.1.-). Catalysed by aldehyde dehydrogenase: MRGA327_02905.
- Acetyl phosphate <=> Acetate. Acetyl phosphate + H2O <=> Acetate + Orthophosphate (R00317, EC 3.6.1.7). Catalysed by acylphosphatase: MRGA327_17950.
- Pyruvate <=> L-Cysteine. L-Cysteine + H2O <=> Hydrogen sulfide + Pyruvate + Ammonia (R00782, EC 4.4.1.13, 4.4.1.28). Catalysed by cysteine-S-conjugate beta-lyase: MRGA327_00485, MRGA327_14120; L-cysteine desulfidase: MRGA327_22690.
- L-Cystine <=> Thiocysteine. L-Cystine + H2O <=> Pyruvate + Ammonia + Thiocysteine (R02408, EC 4.4.1.13). Catalysed by cysteine-S-conjugate beta-lyase: MRGA327_00485, MRGA327_14120.
- D-Alanine <=> D-Alanyl-D-alanine. ATP + 2 D-Alanine <=> ADP + Orthophosphate + D-Alanyl-D-alanine (R01150, EC 6.3.2.4). Catalysed by D-alanine-D-alanine ligase: ddl (MRGA327_18335).
- Pyruvate <=> Mercaptopyruvate. Mercaptopyruvate + Thioredoxin <=> Hydrogen sulfide + Pyruvate + Thioredoxin disulfide (R03105, EC 2.8.1.2). Catalysed by thiosulfate/3-mercaptopyruvate sulfurtransferase: MRGA327_05110, MRGA327_14105, MRGA327_19170, MRGA327_20205.
- L-Cysteine + [Enzyme]-cysteine <=> [Enzyme]-S-sulfanylcysteine. [Enzyme]-cysteine + L-Cysteine <=> [Enzyme]-S-sulfanylcysteine + L-Alanine (R07460, EC 2.8.1.7). Catalysed by cysteine desulfurase: MRGA327_18595.
- Phosphoenolpyruvate <=> Pyruvate. Nucleoside triphosphate + Pyruvate <=> NDP + Phosphoenolpyruvate (R02320, EC 2.7.1.40). Catalysed by pyruvate kinase: MRGA327_10035.
- Phosphoenolpyruvate <=> Enolpyruvoyl-2-diphospho-5'-guanosine. Phosphoenolpyruvate + GTP <=> Enolpyruvoyl-2-diphospho-5'-guanosine + Diphosphate (R12646, EC 2.7.7.105). Catalysed by 2-phospho-L-lactate/phosphoenolpyruvate guanylyltransferase: MRGA327_18345.
- Oxaloacetate <=> L-Aspartate. L-Aspartate + H2O + Oxygen <=> Oxaloacetate + Ammonia + Hydrogen peroxide (R00357, EC 1.4.3.16). Catalysed by L-aspartate oxidase: MRGA327_09920.
- 2-Oxoglutarate <=> Succinyl-CoA. 2-Oxoglutarate + CoA + NAD+ <=> Succinyl-CoA + CO2 + NADH + H+ (R08549, EC 1.2.1.105). Catalysed by dihydrolipoyl dehydrogenase: MRGA327_02925.
- D-Glutamate <=> D-Glutamine. D-Glutamine + H2O <=> D-Glutamate + Ammonia (R01579, EC 3.5.1.2). Catalysed by phosphoribosylformylglycinamidine synthase subunit PurQ / glutaminase: MRGA327_04920.
- Lanosterol <=> 4,4-Dimethyl-5alpha-cholesta-8,14,24-trien-3beta-ol. Lanosterol + 6 Reduced ferredoxin + 6 H+ + 3 Oxygen <=> 4,4-Dimethyl-5alpha-cholesta-8,14,24-trien-3beta-ol + Formate + 6 Oxidized ferredoxin + 4 H2O (R12323, EC 1.14.15.36). Catalysed by sterol 14alpha-demethylase: MRGA327_04755.
- 2-Methylpropanoyl-CoA <=> 2-Methylprop-2-enoyl-CoA. 2-Methylpropanoyl-CoA + Acceptor <=> 2-Methylprop-2-enoyl-CoA + Reduced acceptor (R02661, EC 1.3.8.5, 1.3.8.7). Catalysed by acyl-CoA dehydrogenase: MRGA327_00850, MRGA327_00985, MRGA327_06130, MRGA327_19310; short-chain 2-methylacyl-CoA dehydrogenase: MRGA327_15415.
- 2-Methylprop-2-enoyl-CoA <=> (S)-3-Hydroxyisobutyryl-CoA. 2-Methylprop-2-enoyl-CoA + H2O <=> (S)-3-Hydroxyisobutyryl-CoA (R04224, EC 4.2.1.17). Catalysed by enoyl-CoA hydratase: MRGA327_06690, MRGA327_09220, MRGA327_15330, MRGA327_18670; 3-hydroxyacyl-CoA dehydrogenase / enoyl-CoA hydratase / 3-hydroxybutyryl-CoA epimerase: MRGA327_05395.
- (S)-3-Hydroxyisobutyrate <=> (S)-Methylmalonate semialdehyde. (S)-3-Hydroxyisobutyrate + NAD+ <=> (S)-Methylmalonate semialdehyde + NADH + H+ (R05066, EC 1.1.1.31). Catalysed by 3-hydroxyisobutyrate dehydrogenase: MRGA327_04675.
- (S)-Methylmalonate semialdehyde <=> Propanoyl-CoA. (S)-Methylmalonate semialdehyde + CoA + NAD+ <=> Propanoyl-CoA + CO2 + NADH + H+ (R00935, EC 1.2.1.27). Catalysed by malonate-semialdehyde dehydrogenase (acetylating) / methylmalonate-semialdehyde dehydrogenase: MRGA327_04685.
- (S)-Methylmalonate semialdehyde <=> Methylmalonate. (S)-Methylmalonate semialdehyde + NAD+ + H2O <=> Methylmalonate + NADH + H+ (R03869, EC 1.2.1.3). Catalysed by aldehyde dehydrogenase (NAD+): MRGA327_00935, MRGA327_01410, MRGA327_04780.
- (S)-Methylmalonate semialdehyde <=> L-3-Aminoisobutanoate. L-3-Aminoisobutanoate + 2-Oxoglutarate <=> (S)-Methylmalonate semialdehyde + L-Glutamate (R04188, EC 2.6.1.22). Catalysed by 4-aminobutyrate aminotransferase / (S)-3-amino-2-methylpropionate transaminase / 5-aminovalerate transaminase: MRGA327_15945.
- 2-Methylpropanoyl-CoA <=> [Dihydrolipoyllysine-residue (2-methylpropanoyl)transferase] S-(2-methylpropanoyl)dihydrolipoyllysine. 2-Methylpropanoyl-CoA + Enzyme N6-(dihydrolipoyl)lysine <=> CoA + [Dihydrolipoyllysine-residue (2-methylpropanoyl)transferase] S-(2-methylpropanoyl)dihydrolipoyllysine (R02662, EC 2.3.1.168). Catalysed by 2-oxoisovalerate dehydrogenase E2 component (dihydrolipoyl transacylase): MRGA327_15390.
- 2-Phenylacetamide <=> Phenylacetic acid. 2-Phenylacetamide + H2O <=> Phenylacetic acid + Ammonia (R02540, EC 3.5.1.4). Catalysed by amidase: MRGA327_07915, MRGA327_19520, MRGA327_20835.
- L-Phenylalanine <=> 2-Phenylacetamide. L-Phenylalanine + Oxygen <=> 2-Phenylacetamide + CO2 (R00698, EC 1.11.1.21). Catalysed by catalase-peroxidase: MRGA327_11770.
- Mandelonitrile <=> Prunasin. Prunasin + H2O <=> Mandelonitrile + D-Glucose (R02558, EC 3.2.1.21). Catalysed by beta-glucosidase: MRGA327_01185.
- Prunasin <=> Amygdalin. Prunasin + D-Glucose <=> Amygdalin + H2O (R02985, EC 3.2.1.21). Catalysed by beta-glucosidase: MRGA327_01185.
- Quercetin <=> Isoquercitrin. Isoquercitrin + H2O <=> Quercetin + beta-D-Glucose (R13065, EC 3.2.1.21). Catalysed by beta-glucosidase: MRGA327_01185.
- 4-Coumaryl alcohol <=> p-Hydroxyphenyl lignin (R04007, EC 1.11.1.21). Catalysed by catalase-peroxidase: MRGA327_11770.
- Coniferyl alcohol <=> Guaiacyl lignin (R02596, EC 1.11.1.21). Catalysed by catalase-peroxidase: MRGA327_11770.
- Sinapyl alcohol <=> Syringyl lignin (R03919, EC 1.11.1.21). Catalysed by catalase-peroxidase: MRGA327_11770.
- Itaconate <=> Itaconyl-CoA. ATP + Itaconate + CoA <=> ADP + Orthophosphate + Itaconyl-CoA (R02404, EC 6.2.1.5). Catalysed by succinyl-CoA synthetase alpha subunit: MRGA327_05990; succinyl-CoA synthetase beta subunit: sucC.
- D-Fructose 6-phosphate <=> D-Fructose 1,6-bisphosphate. Diphosphate + D-Fructose 6-phosphate <=> Orthophosphate + D-Fructose 1,6-bisphosphate (R00764, EC 2.7.1.90). Catalysed by ATP-dependent phosphofructokinase / diphosphate-dependent phosphofructokinase: MRGA327_18510.
- GTP <=> GMP. GTP + H2O <=> GMP + Diphosphate (R00426, EC 3.6.1.9). Catalysed by nucleoside triphosphate diphosphatase: MRGA327_06405.
- Guanosine 3'-diphosphate 5'-triphosphate <=> Guanosine 3',5'-bis(diphosphate). Guanosine 3'-diphosphate 5'-triphosphate + H2O <=> Guanosine 3',5'-bis(diphosphate) + Orthophosphate (R03409, EC 3.6.1.11, 3.6.1.40). Catalysed by exopolyphosphatase / guanosine-5'-triphosphate,3'-diphosphate pyrophosphatase: MRGA327_03140, MRGA327_06430.
- GDP <=> GTP. GTP + Pyruvate <=> GDP + Phosphoenolpyruvate (R00430, EC 2.7.1.40). Catalysed by pyruvate kinase: MRGA327_10035.
- GTP <=> 3',5'-Cyclic GMP. GTP <=> 3',5'-Cyclic GMP + Diphosphate (R00434, EC 4.6.1.1). Catalysed by adenylate cyclase: MRGA327_07920, MRGA327_10080.
- Guanosine <=> Guanine. Guanosine + H2O <=> Guanine + D-Ribose (R01677, EC 3.2.2.1). Catalysed by purine nucleosidase: MRGA327_20945.
- Guanine <=> GMP. GMP + Diphosphate <=> Guanine + 5-Phospho-alpha-D-ribose 1-diphosphate (R01229, EC 2.4.2.8). Catalysed by hypoxanthine phosphoribosyltransferase: MRGA327_22325.
- Xanthosine <=> Xanthine. Xanthosine + H2O <=> Xanthine + D-Ribose (R02143, EC 3.2.2.1). Catalysed by purine nucleosidase: MRGA327_20945.
- Xanthine <=> Xanthosine 5'-phosphate. Xanthosine 5'-phosphate + Diphosphate <=> Xanthine + 5-Phospho-alpha-D-ribose 1-diphosphate (R02142, EC 2.4.2.8). Catalysed by hypoxanthine phosphoribosyltransferase: MRGA327_22325.
- Xanthosine <=> Xanthine. Xanthosine + Orthophosphate <=> Xanthine + alpha-D-Ribose 1-phosphate (R02297, EC 2.4.2.1). Catalysed by purine-nucleoside phosphorylase: MRGA327_20365.
- 1,7-Dimethylxanthine <=> 5-Acetylamino-6-formylamino-3-methyluracil (R07940, EC 2.3.1.5). Catalysed by arylamine N-acetyltransferase: MRGA327_22015.
- dGTP <=> dGMP. dGTP + H2O <=> dGMP + Diphosphate (R01855, EC 3.6.1.-). Catalysed by XTP/dITP diphosphohydrolase: MRGA327_08405.
- dGTP <=> Deoxyguanosine. dGTP + H2O <=> Deoxyguanosine + Triphosphate (R01856, EC 3.1.5.1). Catalysed by dGTPase: MRGA327_14430.
- Deoxyguanosine <=> Guanine. Deoxyguanosine + Orthophosphate <=> Guanine + 2-Deoxy-D-ribose 1-phosphate (R01969, EC 2.4.2.1). Catalysed by purine-nucleoside phosphorylase: MRGA327_20365.
- Tetrahydrofolate <=> 10-Formyltetrahydrofolate. 10-Formyltetrahydrofolate + H2O <=> Formate + Tetrahydrofolate (R00944, EC 3.5.1.10). Catalysed by formyltetrahydrofolate deformylase: purU (MRGA327_18220).
- Folinic acid <=> 5,10-Methenyltetrahydrofolate. ATP + Folinic acid + H+ <=> ADP + Orthophosphate + 5,10-Methenyltetrahydrofolate (R02301, EC 6.3.3.2). Catalysed by 5-formyltetrahydrofolate cyclo-ligase: MRGA327_06235.
- Tetrahydrofolate <=> 10-Formyltetrahydrofolate. L-Methionyl-tRNA + 10-Formyltetrahydrofolate <=> Tetrahydrofolate + N-Formylmethionyl-tRNA (R03940, EC 2.1.2.9). Catalysed by methionyl-tRNA formyltransferase: fmt (MRGA327_08810).
- Tetrahydrofolate <=> 5,10-Methenyltetrahydrofolate. 5'-Phosphoribosylglycinamide + 5,10-Methenyltetrahydrofolate + H2O <=> 5'-Phosphoribosyl-N-formylglycinamide + Tetrahydrofolate (R04326, EC 2.1.2.2). Catalysed by phosphoribosylglycinamide formyltransferase 1: purN.
- Thiosulfate <=> Sulfite. Thiosulfate + Cyanide ion <=> Sulfite + Thiocyanate (R01931, EC 2.8.1.1). Catalysed by thiosulfate/3-mercaptopyruvate sulfurtransferase: MRGA327_05110, MRGA327_14105, MRGA327_19170, MRGA327_20205.
- Adenylyl sulfate <=> P1,P4-Bis(5'-adenosyl)tetraphosphate. Adenylyl sulfate + ATP <=> Sulfate + P1,P4-Bis(5'-adenosyl)tetraphosphate (R01618, EC 2.7.7.53). Catalysed by ATP adenylyltransferase: MRGA327_16095.
